Glycerophospholipid metabolism in an organism or community that the file does not name (part 1 of 2)
Subsystem of iAF1260_mutant_delta_f6p_c (SergioPachonDotor/OptKnock-Threonine_Prod), a genome-scale metabolic model of an organism or community that the file does not name. It holds 227 reactions.
The model file names no subsystems; reactions are grouped by the subsystem or pathway that their identifiers have in BiGG, VMH, KEGG or MetaCyc, so a group may be only a fragment of its pathway.

1. Apolipoprotein N-acyltransferase (phosphatidylethanolamine, periplasm) (ALPATE160pp)
   Applipoprotein + Phosphatidylethanolamine (dihexadecanoyl, n-C16:0) => 2-Acyl-sn-glycero-3-phosphoethanolamine (n-C16:0) + Lipoprotein  (periplasm)

2. Aldose reductase (acetol) (ALR4x)
   Acetol cytosol + H+ + NADH => (R)-Propane-1,2-diol + NAD+  (cytosol)

3. Glycerophosphodiester phosphodiesterase (Glycerophosphocholine) (GPDDA1), EC 3.1.4.2, 3.1.4.46
   Sn-Glycero-3-phosphocholine + H2O => Choline + Glycerol 3-phosphate + H+  (cytosol)

4. Glycerol-3-phosphate acyltransferase (C12:0) (G3PAT120), EC 2.3.1.15
   Dodecanoyl-ACP (n-C12:0ACP) + Glycerol 3-phosphate => 1-dodecanoyl-sn-glycerol 3-phosphate + Acyl carrier protein  (cytosol)

5. 1-tetradecanoyl-sn-glycerol 3-phosphate O-acyltransferase (n-C12:0) (AGPAT120), EC 2.3.1.51
   1-dodecanoyl-sn-glycerol 3-phosphate + Dodecanoyl-ACP (n-C12:0ACP) => Acyl carrier protein + 1,2-didodecanoyl-sn-glycerol 3-phosphate  (cytosol)

6. CDP-diacylglycerol synthetase (n-C12:0) (DASYN120), EC 2.7.7.41
   CTP + H+ + 1,2-didodecanoyl-sn-glycerol 3-phosphate => CDP-1,2-didodecanoylglycerol + Diphosphate  (cytosol)

7. CDP-Diacylglycerol pyrophostatase (n-C12:0) (CDAPPA120), EC 3.6.1.26
   CDP-1,2-didodecanoylglycerol + H2O => CMP + 2 H+ + 1,2-didodecanoyl-sn-glycerol 3-phosphate  (cytosol)

8. Phosphatidate phosphatase (n-C12:0) (PAPA120)
   H2O + 1,2-didodecanoyl-sn-glycerol 3-phosphate => 1,2-Diacyl-sn-glycerol (didodecanoyl, n-C12:0) + Phosphate  (cytosol)

9. Diacylglycerol kinase (n-C12:0) (DAGK120)
   1,2-Diacyl-sn-glycerol (didodecanoyl, n-C12:0) + ATP => ADP + H+ + 1,2-didodecanoyl-sn-glycerol 3-phosphate  (cytosol)

10. Phosphatidylglycerol synthase (n-C12:0) (PGSA120), EC 2.7.8.5
   CDP-1,2-didodecanoylglycerol + Glycerol 3-phosphate => CMP + H+ + Phosphatidylglycerophosphate (didodecanoyl, n-C12:0)  (cytosol)

11. Phosphatidylglycerol phosphate phosphatase (n-C14:0) (PGPP120), EC 3.1.3.27
   H2O + Phosphatidylglycerophosphate (didodecanoyl, n-C12:0) => Phosphatidylglycerol (didodecanoyl, n-C12:0) + Phosphate  (cytosol)

12. Lysophospholipase L2 (acyltransferase, 2-acyl-glycerophosphoethanolamine, n-C12:0) (LPLIPAL2ATE120)
   2-Acyl-sn-glycero-3-phosphoethanolamine (n-C12:0) + Phosphatidylglycerol (didodecanoyl, n-C12:0) => Acyl phosphatidylglycerol (n-C12:0) + Sn-Glycero-3-phosphoethanolamine  (cytosol)

13. Glycerophosphodiester phosphodiesterase (Glycerophosphoethanolamine) (GPDDA2), EC 3.1.4.2, 3.1.4.46
   Sn-Glycero-3-phosphoethanolamine + H2O => Ethanolamine + Glycerol 3-phosphate + H+  (cytosol)

14. Glycerol-3-phosphate acyltransferase (C14:0) (G3PAT140), EC 2.3.1.15
   Glycerol 3-phosphate + Myristoyl-ACP (n-C14:0ACP) => 1-tetradecanoyl-sn-glycerol 3-phosphate + Acyl carrier protein  (cytosol)

15. 1-tetradecanoyl-sn-glycerol 3-phosphate O-acyltransferase (n-C14:0) (AGPAT140), EC 2.3.1.51
   1-tetradecanoyl-sn-glycerol 3-phosphate + Myristoyl-ACP (n-C14:0ACP) => Acyl carrier protein + 1,2-ditetradecanoyl-sn-glycerol 3-phosphate  (cytosol)

16. CDP-diacylglycerol synthetase (n-C14:0) (DASYN140), EC 2.7.7.41
   CTP + H+ + 1,2-ditetradecanoyl-sn-glycerol 3-phosphate => CDP-1,2-ditetradecanoylglycerol + Diphosphate  (cytosol)

17. CDP-Diacylglycerol pyrophostatase (n-C14:0) (CDAPPA140), EC 3.6.1.26
   CDP-1,2-ditetradecanoylglycerol + H2O => CMP + 2 H+ + 1,2-ditetradecanoyl-sn-glycerol 3-phosphate  (cytosol)

18. Phosphatidate phosphatase (n-C14:0) (PAPA140)
   H2O + 1,2-ditetradecanoyl-sn-glycerol 3-phosphate => 1,2-Diacyl-sn-glycerol (ditetradecanoyl, n-C14:0) + Phosphate  (cytosol)

19. Diacylglycerol kinase (n-C14:0) (DAGK140)
   1,2-Diacyl-sn-glycerol (ditetradecanoyl, n-C14:0) + ATP => ADP + H+ + 1,2-ditetradecanoyl-sn-glycerol 3-phosphate  (cytosol)

20. Phosphatidylglycerol synthase (n-C14:0) (PGSA140)
   CDP-1,2-ditetradecanoylglycerol + Glycerol 3-phosphate => CMP + H+ + Phosphatidylglycerophosphate (ditetradecanoyl, n-C14:0)  (cytosol)

21. Phosphatidylglycerol phosphate phosphatase (n-C14:0) (PGPP140)
   H2O + Phosphatidylglycerophosphate (ditetradecanoyl, n-C14:0) => Phosphatidylglycerol (ditetradecanoyl, n-C14:0) + Phosphate  (cytosol)

22. Lysophospholipase L2 (acyltransferase, 2-acyl-glycerophosphoethanolamine, n-C14:0) (LPLIPAL2ATE140)
   2-Acyl-sn-glycero-3-phosphoethanolamine (n-C14:0) + Phosphatidylglycerol (ditetradecanoyl, n-C14:0) => Acyl phosphatidylglycerol (n-C14:0) + Sn-Glycero-3-phosphoethanolamine  (cytosol)

23. Lysophospholipase L2 (acyltransferase, 2-acyl-glycerophosphoglycerol, n-C14:0) (LPLIPAL2ATG140)
   2-Acyl-sn-glycero-3-phosphoglycerol (n-C14:0) + Phosphatidylglycerol (ditetradecanoyl, n-C14:0) => Acyl phosphatidylglycerol (n-C14:0) + Glycerophosphoglycerol  (cytosol)

24. Glycerophosphodiester phosphodiesterase (Glycerophosphoglycerol) (GPDDA4), EC 3.1.4.46
   Glycerophosphoglycerol + H2O => Glycerol 3-phosphate + Glycerol + H+  (cytosol)

25. Glycerol-3-phosphate acyltransferase (C14:1) (G3PAT141), EC 2.3.1.15
   Glycerol 3-phosphate + Cis-tetradec-7-enoyl-[acyl-carrier protein] (n-C14:1) => 1-tetradec-7-enoyl-sn-glycerol 3-phosphate + Acyl carrier protein  (cytosol)

26. 1-tetradec-7-enoyl-sn-glycerol 3-phosphate O-acyltransferase (n-C14:1) (AGPAT141), EC 2.3.1.51
   1-tetradec-7-enoyl-sn-glycerol 3-phosphate + Cis-tetradec-7-enoyl-[acyl-carrier protein] (n-C14:1) => Acyl carrier protein + 1,2-ditetradec-7-enoyl-sn-glycerol 3-phosphate  (cytosol)

27. CDP-diacylglycerol synthetase (n-C14:1) (DASYN141), EC 2.7.7.41
   CTP + H+ + 1,2-ditetradec-7-enoyl-sn-glycerol 3-phosphate => CDP-1,2-ditetradec-7-enoylglycerol + Diphosphate  (cytosol)

28. CDP-Diacylglycerol pyrophostatase (n-C14:1) (CDAPPA141), EC 3.6.1.26
   CDP-1,2-ditetradec-7-enoylglycerol + H2O => CMP + 2 H+ + 1,2-ditetradec-7-enoyl-sn-glycerol 3-phosphate  (cytosol)

29. Phosphatidate phosphatase (n-C14:1) (PAPA141)
   H2O + 1,2-ditetradec-7-enoyl-sn-glycerol 3-phosphate => 1,2-Diacyl-sn-glycerol (ditetradec-7-enoyl, n-C14:1) + Phosphate  (cytosol)

30. Diacylglycerol kinase (n-C14:1) (DAGK141)
   1,2-Diacyl-sn-glycerol (ditetradec-7-enoyl, n-C14:1) + ATP => ADP + H+ + 1,2-ditetradec-7-enoyl-sn-glycerol 3-phosphate  (cytosol)

31. Phosphatidylglycerol synthase (n-C14:1) (PGSA141)
   CDP-1,2-ditetradec-7-enoylglycerol + Glycerol 3-phosphate => CMP + H+ + Phosphatidylglycerophosphate (ditetradec-7-enoyl, n-C14:1)  (cytosol)

32. Phosphatidylglycerol phosphate phosphatase (n-C14:1) (PGPP141)
   H2O + Phosphatidylglycerophosphate (ditetradec-7-enoyl, n-C14:1) => Phosphatidylglycerol (ditetradec-7-enoyl, n-C14:1) + Phosphate  (cytosol)

33. Lysophospholipase L2 (acyltransferase, 2-acyl-glycerophosphoethanolamine, n-C14:1) (LPLIPAL2ATE141)
   2-Acyl-sn-glycero-3-phosphoethanolamine (n-C14:1) + Phosphatidylglycerol (ditetradec-7-enoyl, n-C14:1) => Acyl phosphatidylglycerol (n-C14:1) + Sn-Glycero-3-phosphoethanolamine  (cytosol)

34. Lysophospholipase L2 (acyltransferase, 2-acyl-glycerophosphoglycerol, n-C14:1) (LPLIPAL2ATG141)
   2-Acyl-sn-glycero-3-phosphoglycerol (n-C14:1) + Phosphatidylglycerol (ditetradec-7-enoyl, n-C14:1) => Acyl phosphatidylglycerol (n-C14:1) + Glycerophosphoglycerol  (cytosol)

35. Phosphatidylserine syntase (n-C14:1) (PSSA141)
   CDP-1,2-ditetradec-7-enoylglycerol + L-Serine => CMP + H+ + Phosphatidylserine (ditetradec-7-enoyl, n-C14:1)  (cytosol)

36. Phosphatidylserine decarboxylase (n-C14:1) (PSD141)
   H+ + Phosphatidylserine (ditetradec-7-enoyl, n-C14:1) => CO2 + Phosphatidylethanolamine (ditetradec-7-enoyl, n-C14:1)  (cytosol)

37. Glycerol-3-phosphate acyltransferase (C16:0) (G3PAT160), EC 2.3.1.15
   Glycerol 3-phosphate + Palmitoyl-ACP (n-C16:0ACP) => 1-hexadecanoyl-sn-glycerol 3-phosphate + Acyl carrier protein  (cytosol)

38. 1-hexadecanoyl-sn-glycerol 3-phosphate O-acyltransferase (n-C16:0) (AGPAT160), EC 2.3.1.51
   1-hexadecanoyl-sn-glycerol 3-phosphate + Palmitoyl-ACP (n-C16:0ACP) => Acyl carrier protein + 1,2-dihexadecanoyl-sn-glycerol 3-phosphate  (cytosol)

39. CDP-diacylglycerol synthetase (n-C16:0) (DASYN160), EC 2.7.7.41
   CTP + H+ + 1,2-dihexadecanoyl-sn-glycerol 3-phosphate => CDP-1,2-dihexadecanoylglycerol + Diphosphate  (cytosol)

40. CDP-Diacylglycerol pyrophostatase (n-C16:0) (CDAPPA160), EC 3.6.1.26
   CDP-1,2-dihexadecanoylglycerol + H2O => CMP + 2 H+ + 1,2-dihexadecanoyl-sn-glycerol 3-phosphate  (cytosol)

41. Phosphatidate phosphatase (n-C16:0) (PAPA160), EC 3.1.3.4
   H2O + 1,2-dihexadecanoyl-sn-glycerol 3-phosphate => 1,2-Diacyl-sn-glycerol (dihexadecanoyl, n-C16:0) + Phosphate  (cytosol)

42. Diacylglycerol kinase (n-C16:0) (DAGK160), EC 2.7.1.107
   1,2-Diacyl-sn-glycerol (dihexadecanoyl, n-C16:0) + ATP => ADP + H+ + 1,2-dihexadecanoyl-sn-glycerol 3-phosphate  (cytosol)

43. Phosphatidylglycerol synthase (n-C16:0) (PGSA160), EC 2.7.8.5
   CDP-1,2-dihexadecanoylglycerol + Glycerol 3-phosphate => CMP + H+ + Phosphatidylglycerophosphate (dihexadecanoyl, n-C16:0)  (cytosol)

44. Phosphatidylglycerol phosphate phosphatase (n-C16:0) (PGPP160), EC 3.1.3.27
   H2O + Phosphatidylglycerophosphate (dihexadecanoyl, n-C16:0) => Phosphatidylglycerol (dihexadecanoyl, n-C16:0) + Phosphate  (cytosol)

45. Lysophospholipase L2 (acyltransferase, 2-acyl-glycerophosphoethanolamine, n-C16:0) (LPLIPAL2ATE160)
   2-Acyl-sn-glycero-3-phosphoethanolamine (n-C16:0) + Phosphatidylglycerol (dihexadecanoyl, n-C16:0) => Acyl phosphatidylglycerol (n-C16:0) + Sn-Glycero-3-phosphoethanolamine  (cytosol)

46. Lysophospholipase L2 (acyltransferase, 2-acyl-glycerophosphoglycerol, n-C16:0) (LPLIPAL2ATG160)
   2-Acyl-sn-glycero-3-phosphoglycerol (n-C16:0) + Phosphatidylglycerol (dihexadecanoyl, n-C16:0) => Acyl phosphatidylglycerol (n-C16:0) + Glycerophosphoglycerol  (cytosol)

47. Phosphatidylserine syntase (n-C16:0) (PSSA160), EC 2.7.8.8
   CDP-1,2-dihexadecanoylglycerol + L-Serine => CMP + H+ + Phosphatidylserine (dihexadecanoyl, n-C16:0)  (cytosol)

48. Phosphatidylserine decarboxylase (n-C16:0) (PSD160), EC 4.1.1.65
   H+ + Phosphatidylserine (dihexadecanoyl, n-C16:0) => CO2 + Phosphatidylethanolamine (dihexadecanoyl, n-C16:0)  (cytosol)

49. Glycerol-3-phosphate acyltransferase (C16:1) (G3PAT161), EC 2.3.1.15
   Glycerol 3-phosphate + Cis-hexadec-9-enoyl-[acyl-carrier protein] (n-C16:1) => 1-hexadec-9-enoyl-sn-glycerol 3-phosphate + Acyl carrier protein  (cytosol)

50. 1-hexadec-7-enoyl-sn-glycerol 3-phosphate O-acyltransferase (n-C16:1) (AGPAT161), EC 2.3.1.51
   1-hexadec-9-enoyl-sn-glycerol 3-phosphate + Cis-hexadec-9-enoyl-[acyl-carrier protein] (n-C16:1) => Acyl carrier protein + 1,2-dihexadec-9-enoyl-sn-glycerol 3-phosphate  (cytosol)

51. CDP-diacylglycerol synthetase (n-C16:1) (DASYN161), EC 2.7.7.41
   CTP + H+ + 1,2-dihexadec-9-enoyl-sn-glycerol 3-phosphate => CDP-1,2-dihexadec-9-enoylglycerol + Diphosphate  (cytosol)

52. CDP-Diacylglycerol pyrophostatase (n-C16:1) (CDAPPA161), EC 3.6.1.26
   CDP-1,2-dihexadec-9-enoylglycerol + H2O => CMP + 2 H+ + 1,2-dihexadec-9-enoyl-sn-glycerol 3-phosphate  (cytosol)

53. Phosphatidate phosphatase (n-C16:1) (PAPA161)
   H2O + 1,2-dihexadec-9-enoyl-sn-glycerol 3-phosphate => 1,2-Diacyl-sn-glycerol (dihexadec-9-enoyl, n-C16:1) + Phosphate  (cytosol)

54. Diacylglycerol kinase (n-C16:1) (DAGK161)
   1,2-Diacyl-sn-glycerol (dihexadec-9-enoyl, n-C16:1) + ATP => ADP + H+ + 1,2-dihexadec-9-enoyl-sn-glycerol 3-phosphate  (cytosol)

55. Phosphatidylglycerol synthase (n-C16:1) (PGSA161), EC 2.7.8.5
   CDP-1,2-dihexadec-9-enoylglycerol + Glycerol 3-phosphate => CMP + H+ + Phosphatidylglycerophosphate (dihexadec-9-enoyl, n-C16:1)  (cytosol)

56. Phosphatidylglycerol phosphate phosphatase (n-C16:1) (PGPP161), EC 3.1.3.27
   H2O + Phosphatidylglycerophosphate (dihexadec-9-enoyl, n-C16:1) => Phosphatidylglycerol (dihexadec-9-enoyl, n-C16:1) + Phosphate  (cytosol)

57. Cyclopropane fatty acid synthase (Phosphatidylglycerol, n-C16:0) (CFAS160G), EC 2.1.1.79
   2 S-Adenosyl-L-methionine + Phosphatidylglycerol (dihexadec-9-enoyl, n-C16:1) => 2 S-Adenosyl-L-homocysteine + Cyclopropane phosphatidylglycerol (dihexadec-9,10-cyclo-anoyl, n-C16:0 cyclo) + 2 H+  (cytosol)

58. Lysophospholipase L2 (acyltransferase, 2-acyl-glycerophosphoethanolamine, n-C16:1) (LPLIPAL2ATE161)
   2-Acyl-sn-glycero-3-phosphoethanolamine (n-C16:1) + Phosphatidylglycerol (dihexadec-9-enoyl, n-C16:1) => Acyl phosphatidylglycerol (n-C16:1) + Sn-Glycero-3-phosphoethanolamine  (cytosol)

59. Lysophospholipase L2 (acyltransferase, 2-acyl-glycerophosphoglycerol, n-C16:1) (LPLIPAL2ATG161)
   2-Acyl-sn-glycero-3-phosphoglycerol (n-C16:1) + Phosphatidylglycerol (dihexadec-9-enoyl, n-C16:1) => Acyl phosphatidylglycerol (n-C16:1) + Glycerophosphoglycerol  (cytosol)

60. Phosphatidylserine syntase (n-C16:1) (PSSA161), EC 2.7.8.8
   CDP-1,2-dihexadec-9-enoylglycerol + L-Serine => CMP + H+ + Phosphatidylserine (dihexadec-9-enoyl, n-C16:1)  (cytosol)

61. Phosphatidylserine decarboxylase (n-C16:1) (PSD161), EC 4.1.1.65
   H+ + Phosphatidylserine (dihexadec-9-enoyl, n-C16:1) => CO2 + Phosphatidylethanolamine (dihexadec-9enoyl, n-C16:1)  (cytosol)

62. Cyclopropane fatty acid synthase (Phosphatidylethanolamine, n-C16:0) (CFAS160E), EC 2.1.1.79
   2 S-Adenosyl-L-methionine + Phosphatidylethanolamine (dihexadec-9enoyl, n-C16:1) => 2 S-Adenosyl-L-homocysteine + Cyclopropane phosphatidylethanolamine (dihexadec-9,10-cyclo-anoyl, n-C16:0 cyclo) + 2 H+  (cytosol)

63. Glycerol-3-phosphate acyltransferase (C18:0) (G3PAT180), EC 2.3.1.15
   Glycerol 3-phosphate + Octadecanoyl-ACP (n-C18:0ACP) => 1-octadecanoyl-sn-glycerol 3-phosphate + Acyl carrier protein  (cytosol)

64. 1-octadecanoyl-sn-glycerol 3-phosphate O-acyltransferase (n-C18:0) (AGPAT180), EC 2.3.1.51
   1-octadecanoyl-sn-glycerol 3-phosphate + Octadecanoyl-ACP (n-C18:0ACP) => Acyl carrier protein + 1,2-dioctadecanoyl-sn-glycerol 3-phosphate  (cytosol)

65. CDP-diacylglycerol synthetase (n-C18:0) (DASYN180), EC 2.7.7.41
   CTP + H+ + 1,2-dioctadecanoyl-sn-glycerol 3-phosphate => CDP-1,2-dioctadecanoylglycerol + Diphosphate  (cytosol)

66. CDP-Diacylglycerol pyrophostatase (n-C18:0) (CDAPPA180), EC 3.6.1.26
   CDP-1,2-dioctadecanoylglycerol + H2O => CMP + 2 H+ + 1,2-dioctadecanoyl-sn-glycerol 3-phosphate  (cytosol)

67. Phosphatidate phosphatase (n-C18:0) (PAPA180)
   H2O + 1,2-dioctadecanoyl-sn-glycerol 3-phosphate => 1,2-Diacyl-sn-glycerol (dioctadecanoyl, n-C18:0) + Phosphate  (cytosol)

68. Diacylglycerol kinase (n-C18:0) (DAGK180)
   1,2-Diacyl-sn-glycerol (dioctadecanoyl, n-C18:0) + ATP => ADP + H+ + 1,2-dioctadecanoyl-sn-glycerol 3-phosphate  (cytosol)

69. Phosphatidylglycerol synthase (n-C18:0) (PGSA180), EC 2.7.8.5
   CDP-1,2-dioctadecanoylglycerol + Glycerol 3-phosphate => CMP + H+ + Phosphatidylglycerophosphate (dioctadecanoyl, n-C18:0)  (cytosol)

70. Phosphatidylglycerol phosphate phosphatase (n-C18:0) (PGPP180), EC 3.1.3.27
   H2O + Phosphatidylglycerophosphate (dioctadecanoyl, n-C18:0) => Phosphatidylglycerol (dioctadecanoyl, n-C18:0) + Phosphate  (cytosol)

71. Lysophospholipase L2 (acyltransferase, 2-acyl-glycerophosphoethanolamine, n-C18:0) (LPLIPAL2ATE180)
   2-Acyl-sn-glycero-3-phosphoethanolamine (n-C18:0) + Phosphatidylglycerol (dioctadecanoyl, n-C18:0) => Acyl phosphatidylglycerol (n-C18:0) + Sn-Glycero-3-phosphoethanolamine  (cytosol)

72. Lysophospholipase L2 (acyltransferase, 2-acyl-glycerophosphoglycerol, n-C18:0) (LPLIPAL2ATG180)
   2-Acyl-sn-glycero-3-phosphoglycerol (n-C18:0) + Phosphatidylglycerol (dioctadecanoyl, n-C18:0) => Acyl phosphatidylglycerol (n-C18:0) + Glycerophosphoglycerol  (cytosol)

73. Phosphatidylserine syntase (n-C18:0) (PSSA180), EC 2.7.8.8
   CDP-1,2-dioctadecanoylglycerol + L-Serine => CMP + H+ + Phosphatidylserine (dioctadecanoyl, n-C18:0)  (cytosol)

74. Phosphatidylserine decarboxylase (n-C18:0) (PSD180), EC 4.1.1.65
   H+ + Phosphatidylserine (dioctadecanoyl, n-C18:0) => CO2 + Phosphatidylethanolamine (dioctadecanoyl, n-C18:0)  (cytosol)

75. Glycerol-3-phosphate acyltransferase (C18:1) (G3PAT181), EC 2.3.1.15
   Glycerol 3-phosphate + Cis-octadec-11-enoyl-[acyl-carrier protein] (n-C18:1) => 1-octadec-11-enoyl-sn-glycerol 3-phosphate + Acyl carrier protein  (cytosol)

76. 1-octadec-7-enoyl-sn-glycerol 3-phosphate O-acyltransferase (n-C18:1) (AGPAT181), EC 2.3.1.51
   1-octadec-11-enoyl-sn-glycerol 3-phosphate + Cis-octadec-11-enoyl-[acyl-carrier protein] (n-C18:1) => Acyl carrier protein + 1,2-dioctadec-11-enoyl-sn-glycerol 3-phosphate  (cytosol)

77. CDP-diacylglycerol synthetase (n-C18:1) (DASYN181), EC 2.7.7.41
   CTP + H+ + 1,2-dioctadec-11-enoyl-sn-glycerol 3-phosphate => CDP-1,2-dioctadec-11-enoylglycerol + Diphosphate  (cytosol)

78. CDP-Diacylglycerol pyrophostatase (n-C18:1) (CDAPPA181), EC 3.6.1.26
   CDP-1,2-dioctadec-11-enoylglycerol + H2O => CMP + 2 H+ + 1,2-dioctadec-11-enoyl-sn-glycerol 3-phosphate  (cytosol)

79. Phosphatidate phosphatase (n-C18:1) (PAPA181)
   H2O + 1,2-dioctadec-11-enoyl-sn-glycerol 3-phosphate => 1,2-Diacyl-sn-glycerol (dioctadec-11-enoyl, n-C18:1) + Phosphate  (cytosol)

80. Diacylglycerol kinase (n-C18:1) (DAGK181)
   1,2-Diacyl-sn-glycerol (dioctadec-11-enoyl, n-C18:1) + ATP => ADP + H+ + 1,2-dioctadec-11-enoyl-sn-glycerol 3-phosphate  (cytosol)

81. Phosphatidylglycerol synthase (n-C18:1) (PGSA181), EC 2.7.8.5
   CDP-1,2-dioctadec-11-enoylglycerol + Glycerol 3-phosphate => CMP + H+ + Phosphatidylglycerophosphate (dioctadec-11-enoyl, n-C18:1)  (cytosol)

82. Phosphatidylglycerol phosphate phosphatase (n-C18:1) (PGPP181), EC 3.1.3.27
   H2O + Phosphatidylglycerophosphate (dioctadec-11-enoyl, n-C18:1) => Phosphatidylglycerol (dioctadec-11-enoyl, n-C18:1) + Phosphate  (cytosol)

83. Cyclopropane fatty acid synthase (Phosphatidylglycerol, n-C18:0) (CFAS180G), EC 2.1.1.79
   2 S-Adenosyl-L-methionine + Phosphatidylglycerol (dioctadec-11-enoyl, n-C18:1) => 2 S-Adenosyl-L-homocysteine + Cyclopropane phosphatidylglycerol (dioctadec-11,12-cyclo-anoyl, n-C18:0 cyclo) + 2 H+  (cytosol)

84. Lysophospholipase L2 (acyltransferase, 2-acyl-glycerophosphoethanolamine, n-C18:1) (LPLIPAL2ATE181)
   2-Acyl-sn-glycero-3-phosphoethanolamine (n-C18:1) + Phosphatidylglycerol (dioctadec-11-enoyl, n-C18:1) => Acyl phosphatidylglycerol (n-C18:1) + Sn-Glycero-3-phosphoethanolamine  (cytosol)

85. Lysophospholipase L2 (acyltransferase, 2-acyl-glycerophosphoglycerol, n-C18:1) (LPLIPAL2ATG181)
   2-Acyl-sn-glycero-3-phosphoglycerol (n-C18:1) + Phosphatidylglycerol (dioctadec-11-enoyl, n-C18:1) => Acyl phosphatidylglycerol (n-C18:1) + Glycerophosphoglycerol  (cytosol)

86. Phosphatidylserine syntase (n-C18:1) (PSSA181), EC 2.7.8.8
   CDP-1,2-dioctadec-11-enoylglycerol + L-Serine => CMP + H+ + Phosphatidylserine (dioctadec-11-enoyl, n-C18:1)  (cytosol)

87. Phosphatidylserine decarboxylase (n-C18:1) (PSD181), EC 4.1.1.65
   H+ + Phosphatidylserine (dioctadec-11-enoyl, n-C18:1) => CO2 + Phosphatidylethanolamine (dioctadec-11-enoyl, n-C18:1)  (cytosol)

88. Cyclopropane fatty acid synthase (Phosphatidylethanolamine, n-C18:0) (CFAS180E), EC 2.1.1.79
   2 S-Adenosyl-L-methionine + Phosphatidylethanolamine (dioctadec-11-enoyl, n-C18:1) => 2 S-Adenosyl-L-homocysteine + Cyclopropane phosphatidylethanolamine (dioctadec-11,12-cyclo-anoyl, n-C18:0 cyclo) + 2 H+  (cytosol)

89. Phosphatidylserine syntase (n-C14:0) (PSSA140)
   CDP-1,2-ditetradecanoylglycerol + L-Serine => CMP + H+ + Phosphatidylserine (ditetradecanoyl, n-C14:0)  (cytosol)

90. Phosphatidylserine decarboxylase (n-C14:0) (PSD140)
   H+ + Phosphatidylserine (ditetradecanoyl, n-C14:0) => CO2 + Phosphatidylethanolamine (ditetradecanoyl, n-C14:0)  (cytosol)

91. Lysophospholipase L2 (acyltransferase, 2-acyl-glycerophosphoglycerol, n-C12:0) (LPLIPAL2ATG120)
   2-Acyl-sn-glycero-3-phosphoglycerol (n-C12:0) + Phosphatidylglycerol (didodecanoyl, n-C12:0) => Acyl phosphatidylglycerol (n-C12:0) + Glycerophosphoglycerol  (cytosol)

92. Phosphatidylserine syntase (n-C12:0) (PSSA120), EC 2.7.8.8
   CDP-1,2-didodecanoylglycerol + L-Serine => CMP + H+ + Phosphatidylserine (didodecanoyl, n-C12:0)  (cytosol)

93. Phosphatidylserine decarboxylase (n-C12:0) (PSD120), EC 4.1.1.65
   H+ + Phosphatidylserine (didodecanoyl, n-C12:0) => CO2 + Phosphatidylethanolamine (didodecanoyl, n-C12:0)  (cytosol)

94. Glycerophosphodiester phosphodiesterase (Glycerophosphocholine) (GPDDA1pp), EC 3.1.4.2, 3.1.4.46
   Sn-Glycero-3-phosphocholine + H2O => Choline + Glycerol 3-phosphate + H+  (periplasm)

95. Glycerophosphodiester phosphodiesterase (Glycerophosphoserine) (GPDDA3), EC 3.1.4.46
   Glycerophosphoserine + H2O => Glycerol 3-phosphate + H+ + L-Serine  (cytosol)

96. Glycerophosphodiester phosphodiesterase (Glycerophosphoserine) (GPDDA3pp), EC 3.1.4.46
   Glycerophosphoserine + H2O => Glycerol 3-phosphate + H+ + L-Serine  (periplasm)

97. Glycerophosphodiester phosphodiesterase (Glycerophosphoinositol) (GPDDA5), EC 3.1.4.44
   Sn-Glycero-3-phospho-1-inositol + H2O => Glycerol 3-phosphate + H+ + Myo-Inositol  (cytosol)

98. Glycerophosphodiester phosphodiesterase (Glycerophosphoinositol) (GPDDA5pp), EC 3.1.4.44
   Sn-Glycero-3-phospho-1-inositol + H2O => Glycerol 3-phosphate + H+ + Myo-Inositol  (periplasm)

99. Lysophospholipase L2 (2-acylglycerophosphotidate, n-C12:0) (LPLIPAL2A120), EC 3.1.1.5
   2-dodecanoyl-sn-glycerol 3-phosphate + H2O => Dodecanoate (n-C12:0) + Glycerol 3-phosphate + 2 H+  (cytosol)

100. 2-acyl-glycerophospho-ethanolamine acyltransferase (n-C12:0) (2AGPEAT120)
   2-Acyl-sn-glycero-3-phosphoethanolamine (n-C12:0) + ATP + Dodecanoate (n-C12:0) => AMP + Phosphatidylethanolamine (didodecanoyl, n-C12:0) + Diphosphate  (cytosol)

101. 2-acyl-glycerophospho-glycerol acyltransferase (n-C12:0) (2AGPGAT120)
   2-Acyl-sn-glycero-3-phosphoglycerol (n-C12:0) + ATP + Dodecanoate (n-C12:0) => AMP + Phosphatidylglycerol (didodecanoyl, n-C12:0) + Diphosphate  (cytosol)

102. Lysophospholipase L2 (2-acylglycerophosphotidate, n-C14:0) (LPLIPAL2A140), EC 3.1.1.5
   2-tetradecanoyl-sn-glycerol 3-phosphate + H2O => Glycerol 3-phosphate + 2 H+ + Tetradecanoate (n-C14:0)  (cytosol)

103. 2-acyl-glycerophospho-ethanolamine acyltransferase (n-C14:0) (2AGPEAT140)
   2-Acyl-sn-glycero-3-phosphoethanolamine (n-C14:0) + ATP + Tetradecanoate (n-C14:0) => AMP + Phosphatidylethanolamine (ditetradecanoyl, n-C14:0) + Diphosphate  (cytosol)

104. 2-acyl-glycerophospho-glycerol acyltransferase (n-C14:0) (2AGPGAT140)
   2-Acyl-sn-glycero-3-phosphoglycerol (n-C14:0) + ATP + Tetradecanoate (n-C14:0) => AMP + Phosphatidylglycerol (ditetradecanoyl, n-C14:0) + Diphosphate  (cytosol)

105. Lysophospholipase L2 (2-acylglycerophosphotidate, n-C14:1) (LPLIPAL2A141), EC 3.1.1.5
   2-tetradec-7-enoyl-sn-glycerol 3-phosphate + H2O => Glycerol 3-phosphate + 2 H+ + Tetradecenoate (n-C14:1)  (cytosol)

106. 2-acyl-glycerophospho-ethanolamine acyltransferase (n-C14:1) (2AGPEAT141)
   2-Acyl-sn-glycero-3-phosphoethanolamine (n-C14:1) + ATP + Tetradecenoate (n-C14:1) => AMP + Phosphatidylethanolamine (ditetradec-7-enoyl, n-C14:1) + Diphosphate  (cytosol)

107. 2-acyl-glycerophospho-glycerol acyltransferase (n-C14:1) (2AGPGAT141)
   2-Acyl-sn-glycero-3-phosphoglycerol (n-C14:1) + ATP + Tetradecenoate (n-C14:1) => AMP + Phosphatidylglycerol (ditetradec-7-enoyl, n-C14:1) + Diphosphate  (cytosol)

108. Lysophospholipase L2 (2-acylglycerophosphotidate, n-C16:0) (LPLIPAL2A160), EC 3.1.1.5
   2-hexadecanoyl-sn-glycerol 3-phosphate + H2O => Glycerol 3-phosphate + 2 H+ + Hexadecanoate (n-C16:0)  (cytosol)

109. 2-acyl-glycerophospho-ethanolamine acyltransferase (n-C16:0) (2AGPEAT160), EC 2.3.1.40
   2-Acyl-sn-glycero-3-phosphoethanolamine (n-C16:0) + ATP + Hexadecanoate (n-C16:0) => AMP + Phosphatidylethanolamine (dihexadecanoyl, n-C16:0) + Diphosphate  (cytosol)

110. 2-acyl-glycerophospho-glycerol acyltransferase (n-C16:0) (2AGPGAT160)
   2-Acyl-sn-glycero-3-phosphoglycerol (n-C16:0) + ATP + Hexadecanoate (n-C16:0) => AMP + Phosphatidylglycerol (dihexadecanoyl, n-C16:0) + Diphosphate  (cytosol)

111. Lysophospholipase L2 (2-acylglycerophosphotidate, n-C16:1) (LPLIPAL2A161)
   2-hexadec-9-enoyl-sn-glycerol 3-phosphate + H2O => Glycerol 3-phosphate + 2 H+ + Hexadecenoate (n-C16:1)  (cytosol)

112. 2-acyl-glycerophospho-ethanolamine acyltransferase (n-C16:1) (2AGPEAT161)
   2-Acyl-sn-glycero-3-phosphoethanolamine (n-C16:1) + ATP + Hexadecenoate (n-C16:1) => AMP + Phosphatidylethanolamine (dihexadec-9enoyl, n-C16:1) + Diphosphate  (cytosol)

113. 2-acyl-glycerophospho-glycerol acyltransferase (n-C16:1) (2AGPGAT161)
   2-Acyl-sn-glycero-3-phosphoglycerol (n-C16:1) + ATP + Hexadecenoate (n-C16:1) => AMP + Phosphatidylglycerol (dihexadec-9-enoyl, n-C16:1) + Diphosphate  (cytosol)

114. Lysophospholipase L2 (2-acylglycerophosphotidate, n-C18:0) (LPLIPAL2A180), EC 3.1.1.5
   2-octadecanoyl-sn-glycerol 3-phosphate + H2O => Glycerol 3-phosphate + 2 H+ + Octadecanoate (n-C18:0)  (cytosol)

115. 2-acyl-glycerophospho-ethanolamine acyltransferase (n-C18:0) (2AGPEAT180), EC 2.3.1.40
   2-Acyl-sn-glycero-3-phosphoethanolamine (n-C18:0) + ATP + Octadecanoate (n-C18:0) => AMP + Phosphatidylethanolamine (dioctadecanoyl, n-C18:0) + Diphosphate  (cytosol)

116. 2-acyl-glycerophospho-glycerol acyltransferase (n-C18:0) (2AGPGAT180)
   2-Acyl-sn-glycero-3-phosphoglycerol (n-C18:0) + ATP + Octadecanoate (n-C18:0) => AMP + Phosphatidylglycerol (dioctadecanoyl, n-C18:0) + Diphosphate  (cytosol)